One subsystem of AGORA2 Sarcina nov ERR1022372, a genome-scale metabolic model of Sarcina nov ERR1022372, version 2.01: 10 reactions and 28 genes.

reaction | equation | compartment | EC | gene rule | PMID
5-deoxyadenosine nuclosidase | 5-Deoxyadenosine + H2O => 5-deoxyribose + Adenine | cytosol | - | - | -
acetylornithine transaminase | N(2)-acetyl-L-ornithine + 2-Oxoglutarate <=> 2-acetamido-5-oxopentanoate + L-glutamate | cytosol | 2.6.1.11 | ERR1022372.contigs.RAST.CDS.1732 | -
glutamate 5-kinase | ATP + L-glutamate => ADP + L-Glutamate 5-phosphate | cytosol | 2.7.2.11 | ERR1022372.contigs.RAST.CDS.1484 | -
Glutamate-5-semialdehyde dehydrogenase, reversible | L-Glutamate 5-phosphate + H+ + NADPH <=> L-Glutamate 5-semialdehyde + NADP+ + phosphate | cytosol | 1.2.1.41 | ERR1022372.contigs.RAST.CDS.1483 | -
Carbamate kinase | ATP + CO2 + Ammonium => ADP + Carbamoyl phosphate + 2 H+ | cytosol | - | ERR1022372.contigs.RAST.CDS.2784 | -
L-Erythro-4-Hydroxyglutamate:2-Oxoglutarate Aminotransferase | 2-Oxoglutarate + erythro-4-hydroxy-L-glutamate(1-) => 4-hydroxy-2-oxoglutarate(2-) + L-glutamate | cytosol | 2.6.1.1 | ERR1022372.contigs.RAST.CDS.3136 or ERR1022372.contigs.RAST.CDS.3219 or ERR1022372.contigs.RAST.CDS.3163 or ERR1022372.contigs.RAST.CDS.1860 or ERR1022372.contigs.RAST.CDS.2423 or ERR1022372.contigs.RAST.CDS.3196 | -
methylthioadenosine nucleosidase | 5-Methylthioadenosine + H2O => 5-Methylthio-D-ribose + Adenine | cytosol | 3.2.2.16 | (ERR1022372.contigs.RAST.CDS.512 or ERR1022372.contigs.RAST.CDS.2394) and (ERR1022372.contigs.RAST.CDS.2394 or ERR1022372.contigs.RAST.CDS.512) | -
L-ProlineNADP+ 5-oxidoreductase | NADP+ + L-proline <=> 1-Pyrroline-5-carboxylate + 2 H+ + NADPH | cytosol | 1.5.1.2 | ERR1022372.contigs.RAST.CDS.3067 | -
L-ProlineNAD+ 5-Oxidoreductase | NAD+ + L-proline => 1-Pyrroline-5-carboxylate + 2 H+ + NADH | cytosol | 1.5.1.2, 1.5.99.8 | ERR1022372.contigs.RAST.CDS.3067 | -
urease | H2O + 2 H+ + Urea => CO2 + 2 Ammonium | cytosol | 3.5.1.5 | ((ERR1022372.contigs.RAST.CDS.2002 or ERR1022372.contigs.RAST.CDS.189) and (ERR1022372.contigs.RAST.CDS.188 or ERR1022372.contigs.RAST.CDS.2001) and (ERR1022372.contigs.RAST.CDS.2000 or ERR1022372.contigs.RAST.CDS.187)) or ((ERR1022372.contigs.RAST.CDS.183 or ERR1022372.contigs.RAST.CDS.1997) and (ERR1022372.contigs.RAST.CDS.185 or ERR1022372.contigs.RAST.CDS.1995) and (ERR1022372.contigs.RAST.CDS.184 or ERR1022372.contigs.RAST.CDS.1998) and (ERR1022372.contigs.RAST.CDS.1996 or ERR1022372.contigs.RAST.CDS.186 or ERR1022372.contigs.RAST.CDS.1999)) | -

Genes: ERR1022372.contigs.RAST.CDS.1732, ERR1022372.contigs.RAST.CDS.2784, ERR1022372.contigs.RAST.CDS.3136, ERR1022372.contigs.RAST.CDS.3219, ERR1022372.contigs.RAST.CDS.3163, ERR1022372.contigs.RAST.CDS.1860, ERR1022372.contigs.RAST.CDS.2423, ERR1022372.contigs.RAST.CDS.3196, ERR1022372.contigs.RAST.CDS.1483, ERR1022372.contigs.RAST.CDS.1484, ERR1022372.contigs.RAST.CDS.512, ERR1022372.contigs.RAST.CDS.2394, ERR1022372.contigs.RAST.CDS.3067, ERR1022372.contigs.RAST.CDS.2002, ERR1022372.contigs.RAST.CDS.189, ERR1022372.contigs.RAST.CDS.188, ERR1022372.contigs.RAST.CDS.2001, ERR1022372.contigs.RAST.CDS.2000, ERR1022372.contigs.RAST.CDS.187, ERR1022372.contigs.RAST.CDS.183, ERR1022372.contigs.RAST.CDS.1997, ERR1022372.contigs.RAST.CDS.185, ERR1022372.contigs.RAST.CDS.1995, ERR1022372.contigs.RAST.CDS.184, ERR1022372.contigs.RAST.CDS.1998, ERR1022372.contigs.RAST.CDS.1996, ERR1022372.contigs.RAST.CDS.186, ERR1022372.contigs.RAST.CDS.1999

Subsystem: Arginine and proline metabolism